AGORA2 Salmonella enterica subsp enterica serovar Agona str 66 F 99: Arginine and proline metabolism
Organism: Salmonella enterica subsp enterica serovar Agona str 66 F 99
44 reactions and 68 genes.

1. 1-Pyrroline-4-hydroxy-2-carboxylate aminohydrolase (decyclizing) (1P4H2CBXLAH), EC 3.5.4.22
   1-Pyrroline-4-hydroxy-2-carboxylate + H2O + H+ <-> 2,5-Dioxopentanoate + Ammonium  (cytosol)
   Genes: SA66_RS10215

2. 5-deoxyadenosine nuclosidase (5DOAN)
   5-Deoxyadenosine + H2O -> 5-deoxyribose + Adenine  (cytosol)

3. acetylornithine transaminase (ACOTA), EC 2.6.1.11
   N(2)-acetyl-L-ornithine + 2-Oxoglutarate <-> 2-acetamido-5-oxopentanoate + L-glutamate  (cytosol)
   Genes: 1265634.3.2921_7.peg

4. glutamate 5-kinase (GLU5K), EC 2.7.2.11
   ATP + L-glutamate -> ADP + L-Glutamate 5-phosphate  (cytosol)
   Genes: 1265634.3.3687.peg

5. Glutamate-5-semialdehyde dehydrogenase, reversible (G5SDr), EC 1.2.1.41
   L-Glutamate 5-phosphate + H+ + NADPH <-> L-Glutamate 5-semialdehyde + NADP+ + phosphate  (cytosol)
   Genes: SA66_RS17870

6. ornithine transacetylase (ORNTAC), EC 2.3.1.35
   N(2)-acetyl-L-ornithine + L-glutamate <-> N-acetyl-L-glutamate(2-) + Ornithine  (cytosol)
   Genes: 1265634.3.2920.peg

7. acetylglutamate kinase (ACGK), EC 2.7.2.8
   N-acetyl-L-glutamate(2-) + ATP -> N-acetyl-L-gamma-glutamyl phosphate(3-) + ADP  (cytosol)
   Genes: (WP_001068660.1 or SA66_RS14140) or (SA66_RS14140 or WP_001068660.1)

8. L-Arginine:glycine amidinotransferase (ARGAMDTR)
   4-Aminobutanoate + L-arginine <-> 4-Guanidinobutanoate + Ornithine  (cytosol)
   Genes: SA66_RS21230 or SA66_RS16815 or WP_000130175.1 or SA66_RS14110

9. 4-Guanidinobutanoate amidinohydrolase (4GBTAH)
   4-Guanidinobutanoate + H2O <-> 4-Aminobutanoate + Urea  (cytosol)
   Genes: WP_001180680.1 or SA66_RS03530

10. Adenosylmethionine Decarboxylase (ADMDC), EC 4.1.1.50
   S-Adenosyl-L-methionine + H+ -> S-Adenosylmethioninamine + CO2  (cytosol)
   Genes: SA66_RS20895

11. allophanate hydrolase (ALPHNH), EC 3.5.1.54
   Allophanate + H2O + 3 H+ -> 2 CO2 + 2 Ammonium  (cytosol)
   Genes: SA66_RS07140 and SA66_RS07145

12. amidase (AMID), EC 3.5.1.4
   4-Guanidinobutanamide + H2O -> 4-Guanidinobutanoate + Ammonium  (cytosol)
   Genes: SA66_RS17940

13. amidase (AMID2), EC 3.5.1.4
   H2O + 2-Phenylacetamide -> Ammonium + phenylacetate  (cytosol)
   Genes: SA66_RS17940

14. amidase (AMID4), EC 3.5.1.4
   Acetamide + H2O -> Acetate + Ammonium  (cytosol)
   Genes: SA66_RS17940

15. amidase (AMID5), EC 3.5.1.4
   Acrylamide + H2O -> acrylate + Ammonium  (cytosol)
   Genes: SA66_RS17940

16. Arginine deiminase (ARGDA), EC 3.5.3.6
   L-arginine + H2O -> L-citrulline + Ammonium  (cytosol)
   Genes: (SA66_RS20660 or WP_000410847.1) or (WP_000410847.1 or SA66_RS20660)

17. arginine decarboxylase (ARGDC), EC 4.1.1.19
   L-arginine + H+ -> agmatinium(2+) + CO2  (cytosol)
   Genes: SA66_RS04855 or SA66_RS02075 or (WP_000978690.1 or WP_001278580.1)

18. agmatinase (AGMT), EC 3.5.3.11
   agmatinium(2+) + H2O -> Putrescine + Urea  (cytosol)
   Genes: SA66_RS02025 or WP_000105550.1

19. Spermidine:putrescine 4-aminobutyltransferase (PSCNABT)
   Putrescine + Spermidine <-> trimethylenediaminium + Homospermidine  (cytosol)
   Genes: WP_000197213.1 or SA66_RS14060

20. Putrescine:putrescine 4-aminobutyltransferase (ammonia-forming) (PTRCABT)
   2 Putrescine <-> Homospermidine + Ammonium  (cytosol)
   Genes: WP_000197213.1 or SA66_RS14060

21. Putrescine Transaminase (PTRCTA), EC 2.6.1.29
   2-Oxoglutarate + Putrescine -> 4-Aminobutanal + L-glutamate  (cytosol)
   Genes: SA66_RS15065 or WP_000581214.1

22. Arginine racemase (ARGR)
   L-arginine <-> D-arginine  (cytosol)
   Genes: SA66_RS22050 or SA66_RS06875

23. Arginine succinyltransferase (AST), EC 2.3.1.109
   L-arginine + Succinyl-CoA -> CoA + H+ + N2-Succinyl-L-arginine  (cytosol)
   Genes: SA66_RS20095 or WP_001263885.1

24. Succinylarginine dihydrolase (SADH), EC 2.6.1.69
   2 H2O + 2 H+ + N2-Succinyl-L-arginine -> CO2 + 2 Ammonium + N2-Succinyl-L-ornithine  (cytosol)
   Genes: (WP_000123949.1 or SA66_RS20105) or (SA66_RS20660 or WP_000410847.1)

25. Succinylornithine transaminase (SOTA), EC 2.6.1.81
   2-Oxoglutarate + N2-Succinyl-L-ornithine -> L-glutamate + N2-Succinyl-L-glutamate 5-semialdehyde  (cytosol)
   Genes: SA66_RS20090

26. Succinylglutamic semialdehyde dehydrogenase (SGSAD), EC 1.2.1.71
   H2O + NAD+ + N2-Succinyl-L-glutamate 5-semialdehyde -> 2 H+ + NADH + N2-Succinyl-L-glutamate  (cytosol)
   Genes: SA66_RS20100

27. Succinylglutamate desuccinylase (SGDS), EC 3.5.1.96
   H2O + N2-Succinyl-L-glutamate -> L-glutamate + Succinate  (cytosol)
   Genes: (SA66_RS20110 or WP_000368450.1) or (WP_000368450.1 or SA66_RS20110)

28. Carbamate kinase (CBMKr), EC 2.7.2.2
   ATP + CO2 + Ammonium <-> ADP + Carbamoyl phosphate + 2 H+  (cytosol)
   Genes: SA66_RS09640 or WP_000428749.1 or SA66_RS20655 or WP_000855343.1

29. N-acetylornithine carbamoyltransferase (ACOCT), EC 2.1.3.9
   N(2)-acetyl-L-ornithine + Carbamoyl phosphate -> N-Acetyl-L-citrulline + phosphate  (cytosol)
   Genes: WP_000098645.1 or SA66_RS02015 or WP_000593034.1 or SA66_RS21235 or WP_000087326.1

30. Creatinine iminohydrolase (CRTNIH)
   creatinine + H2O + H+ <-> N-Methylhydantoin + Ammonium  (cytosol)
   Genes: WP_001176284.1 or SA66_RS08090

31. L-Erythro-4-Hydroxyglutamate:2-Oxoglutarate Aminotransferase (EHGLAT), EC 2.6.1.1
   2-Oxoglutarate + erythro-4-hydroxy-L-glutamate(1-) -> 4-hydroxy-2-oxoglutarate(2-) + L-glutamate  (cytosol)
   Genes: WP_000462653.1 or SA66_RS11075

32. 2-dehydro-3-deoxy-phosphogluconate aldolase (DDPGA), EC 4.1.2.14
   4-hydroxy-2-oxoglutarate(2-) <-> glyoxylate + Pyruvate  (cytosol)
   Genes: ((SA66_RS20560 or SA66_RS15970 or SA66_RS05455) and SA66_RS05455) or (SA66_RS05455 or SA66_RS15970 or SA66_RS20560)

33. gamma-glutamyl-gamma aminobutyric acid dehydrogenase (GGGABADr), EC 1.2.1.-
   gamma-glutamyl-gamma-butyraldehyde + H2O + NADP+ <-> gamma-glutamyl-gamma aminobutyric acid + 2 H+ + NADPH  (cytosol)
   Genes: SA66_RS03960 or WP_000799940.1 or WP_001289141.1

34. Gamma-glutamyl-gamma aminobutyric acid dehydrogenase, NAD (GGGABARr), EC 1.2.1.-
   gamma-glutamyl-gamma-butyraldehyde + H2O + NAD+ <-> gamma-glutamyl-gamma aminobutyric acid + 2 H+ + NADH  (cytosol)
   Genes: WP_001289141.1 or WP_000799940.1 or SA66_RS03960

35. S-Adenosyl-L-methionine:[myelin-basic-protein]-arginine N-omega methyltransferase (MBPAOMT)
   S-Adenosyl-L-methionine + [Myeline basic protein] L-arginine <-> S-Adenosyl-L-homocysteine + H+ + [Myeline basic protein] N(omega)-methyl-L-arginine  (cytosol)
   Genes: WP_000095952.1

36. methylthioadenosine nucleosidase (MTAN), EC 3.2.2.16
   5-Methylthioadenosine + H2O -> 5-Methylthio-D-ribose + Adenine  (cytosol)
   Genes: SA66_RS20435 and SA66_RS20435

37. L-ProlineNADP+ 5-oxidoreductase (P5CRyr), EC 1.5.1.2
   NADP+ + L-proline <-> 1-Pyrroline-5-carboxylate + 2 H+ + NADPH  (cytosol)
   Genes: WP_000412193.1 or SA66_RS10360

38. L-ProlineNAD+ 5-Oxidoreductase (PRO1x), EC 1.5.1.2, 1.5.99.8
   NAD+ + L-proline -> 1-Pyrroline-5-carboxylate + 2 H+ + NADH  (cytosol)
   Genes: WP_000412193.1 or SA66_RS10360

39. Proline Dehydrogenase (PROD2), EC 1.5.-.-, 1.5.99.8
   FAD + L-proline -> 1-Pyrroline-5-carboxylate + FADH2 + H+  (cytosol)
   Genes: SA66_RS22990 or SA66_RS23870

40. Proline dehydrogenase (trans-4-Hydroxy-L-proline) (PROD3), EC 1.5.99.8
   trans-4-hydroxy-L-proline + FAD <-> L-1-Pyrroline-3-hydroxy-5-carboxylate + FADH2 + H+  (cytosol)
   Genes: SA66_RS23870 or SA66_RS22990

41. Glutathionylspermidine amidase (GSPMDA), EC 3.5.1.78
   Glutathionylspermidine + H2O -> Reduced glutathione + Spermidine  (cytosol)
   Genes: SA66_RS19365

42. Glutathionylspermidine synthetase (GSPMDS), EC 6.3.1.8
   ATP + Reduced glutathione + Spermidine -> ADP + Glutathionylspermidine + H+ + phosphate  (cytosol)
   Genes: WP_000442833.1 or SA66_RS19365

43. Spermidine acetyltransferase (SPMDAT1), EC 2.3.1.57
   Acetyl-CoA + Spermidine -> N(1)-acetylspermidinium(2+) + CoA + H+  (cytosol)
   Genes: WP_000199997.1 or SA66_RS15875

44. Spermidine acetyltransferase (N8) (SPMDAT2), EC 2.3.1.57, 2.6.1.29
   Acetyl-CoA + Spermidine -> CoA + H+ + N(8)-acetylspermidinium(2+)  (cytosol)
   Genes: SA66_RS15875 or WP_000199997.1

Genes: SA66_RS10215, WP_001180680.1, SA66_RS03530, WP_001068660.1, SA66_RS14140, WP_000098645.1, SA66_RS02015, WP_000593034.1, SA66_RS21235, WP_000087326.1, 1265634.3.2921_7.peg, SA66_RS20895, SA66_RS02025, WP_000105550.1, SA66_RS07140, SA66_RS07145, SA66_RS17940, SA66_RS21230, SA66_RS16815, WP_000130175.1, SA66_RS14110, SA66_RS20660, WP_000410847.1, SA66_RS04855, SA66_RS02075, WP_000978690.1, WP_001278580.1, SA66_RS22050, SA66_RS06875, SA66_RS20095, WP_001263885.1, SA66_RS09640, WP_000428749.1, SA66_RS20655, WP_000855343.1, WP_001176284.1, SA66_RS08090, SA66_RS20560, SA66_RS15970, SA66_RS05455, WP_000462653.1, SA66_RS11075, SA66_RS17870, SA66_RS03960, WP_000799940.1, WP_001289141.1, 1265634.3.3687.peg, SA66_RS19365, WP_000442833.1, WP_000095952.1, SA66_RS20435, 1265634.3.2920.peg, WP_000412193.1, SA66_RS10360, SA66_RS22990, SA66_RS23870, WP_000197213.1, SA66_RS14060, SA66_RS15065, WP_000581214.1, WP_000123949.1, SA66_RS20105, SA66_RS20110, WP_000368450.1, SA66_RS20100, SA66_RS20090, WP_000199997.1, SA66_RS15875